AGORA2 Escherichia coli 2851500: Taurine and hypotaurine metabolism
Organism: Escherichia coli 2851500
3 reactions and 7 genes.

- L-cysteate(1-) + H+ -> CO2 + Taurine in the cytosol. 3-Sulfoalanine Carboxy-Lyase (EC 4.1.1.15, 4.1.1.29), encoded by WP_000978647.1 or WP_032271947.1. Rhea 25224; KEGG R01682; MetaNetX MNXR101032.
- L-arginine + Taurine <-> Ornithine + Taurocyamine in the cytosol. L-arginine:taurine amidinotransferase, encoded by EC2851500_RS23300 or WP_024172002.1 or EC2851500_RS01075 or EC2851500_RS05530.
- H2O + Hypotaurine + NAD+ <-> H+ + NADH + Taurine in the cytosol. Hypotaurine:NAD+ Oxidoreductase, encoded by WP_001713650.1. MetaNetX MNXR105333.